One subsystem of Path2Models BMID000000141042, a genome-scale metabolic model of Pseudomonas fluorescens F113: 1 reaction and 5 genes.
The model assigns no subsystems; reactions are grouped by the KEGG pathway of their KEGG reaction, so a group may be only a fragment of its pathway. Arrows are two-way because the pipeline did not curate directions.

- 2 H(+) + NADH(2-) + flavin mononucleotide <=> FMNH2 + NAD(+) in the intracellular. FMNH2:NAD+ oxidoreductase (EC 1.5.1.-, 1.5.1.29, 1.5.1.39, 1.5.1.41, 1.5.1.42), encoded by PSF113_3027 or PSF113_5634 or MetaCyc_GJXA_2611_MONOMER or MetaCyc_GJXA_2621_MONOMER or MetaCyc_GJXA_3829_MONOMER. KEGG R05705.

Subsystem: Biosynthesis of type II polyketide products